Fatty acid biosynthesis in Rothia kristinae
Subsystem of 37923.24 (emmamglass/ProbioticsAndWomensHealth), a genome-scale metabolic model of Rothia kristinae. It holds 33 reactions and 15 genes.
The model file names no subsystems; reactions are grouped by the subsystem or pathway that their identifiers have in BiGG, VMH, KEGG or MetaCyc, so a group may be only a fragment of its pathway.
Identifiers like leif:HF024_15295 are KEGG genes, often of other species, which seem to stand in for this genome's matching genes.

1. Acyl-Coenzyme A Ligase, EC 6.2.1.3
   Palmitate + ATP + CoA => Palmitoyl-CoA + PPi + AMP + H+  (cytosol)
   Genes: leif:HF024_15295 or kfv:AS188_04360 or rmu:RMDY18_02240

2. Fatty-Acid Synthase, EC 2.3.1.85, 2.3.1.86, 4.2.1.58
   (R)-3-Hydroxyoctanoyl-[acyl-carrier protein] <=> (2E)-Octenoyl-[acp] + H2O  (cytosol)
   Genes: ote:Oter_4016 or ard:AXF14_10590

3. Trans Oct-2-Enoyl-[Acp] Reductase, EC 1.3.1.9, 2.3.1.86
   Octanoyl-ACP + NAD <=> NADH + H+ + (2E)-Octenoyl-[acp]  (cytosol)
   Genes: ard:AXF14_10590

4. Fatty-Acid Synthase, EC 2.3.1.85, 2.3.1.86, 4.2.1.58
   D-3-Hydroxyhexanoyl-[acp] <=> (2E)-Hexenoyl-[acp] + H2O  (cytosol)
   Genes: ote:Oter_4016 or ard:AXF14_10590

5. Trans Hex-2-Enoyl-[Acp]-Reductase, EC 1.3.1.9, 2.3.1.86
   Hexanoyl-ACP + NAD <=> NADH + H+ + (2E)-Hexenoyl-[acp]  (cytosol)
   Genes: ard:AXF14_10590

6. Fatty-Acid Synthase, EC 2.3.1.85, 2.3.1.86, 4.2.1.58
   (R)-3-Hydroxydecanoyl-[acyl-carrier protein] <=> (2E)-Decenoyl-[acp] + H2O + H+  (cytosol)
   Genes: ote:Oter_4016 or ard:AXF14_10590

7. 2enoyl-acp reductase (c10:0), EC 1.3.1.9, 2.3.1.86
   Decanoyl-ACP + NAD <=> NADH + 2 H+ + (2E)-Decenoyl-[acp]  (cytosol)
   Genes: ard:AXF14_10590

8. Crotonoyl-[Acyl-Carrier-Protein] Hydratase, EC 4.2.1.58
   (R)-3-Hydroxybutanoyl-[acyl-carrier protein] <=> But-2-enoyl-[acyl-carrier protein] + H2O  (cytosol)
   Genes: ote:Oter_4016 or ard:AXF14_10590

9. 2enoyl-acp reductase (c4:0), EC 1.3.1.9, 2.3.1.86
   Butyryl-ACP + NAD <=> NADH + 2 H+ + But-2-enoyl-[acyl-carrier protein]  (cytosol)
   Genes: ard:AXF14_10590

10. Fatty-Acid Synthase, EC 2.3.1.85, 2.3.1.86, 4.2.1.58
   D-3-Hydroxydodecanoyl-[acp] <=> (2E)-Dodecenoyl-[acp] + H2O  (cytosol)
   Genes: ote:Oter_4016 or ard:AXF14_10590

11. Trans Dodec-2-Enoyl-[Acp] Reductase, EC 1.3.1.9, 2.3.1.86
   Dodecanoyl-ACP + NAD <=> NADH + 2 H+ + (2E)-Dodecenoyl-[acp]  (cytosol)
   Genes: ard:AXF14_10590

12. Fatty-Acid Synthase, EC 2.3.1.85, 2.3.1.86, 4.2.1.59
   HMA <=> (2E)-Tetradecenoyl-[acp] + H2O  (cytosol)
   Genes: ote:Oter_4016 or ard:AXF14_10590

13. C-acyltransferase(decarboxylating, oxoacyl- and enoyl-reducing), EC 1.3.1.9, 2.3.1.86
   NAD + Myristoyl-ACP <=> NADH + 2 H+ + (2E)-Tetradecenoyl-[acp]  (cytosol)
   Genes: ard:AXF14_10590

14. Fatty-Acid Synthase, EC 2.3.1.85, 2.3.1.86, 4.2.1.61
   R-3-hydroxypalmitoyl-acyl-carrierprotein- + 2 H+ <=> (2E)-Hexadecenoyl-[acp] + H2O  (cytosol)
   Genes: ote:Oter_4016 or ard:AXF14_10590

15. 2enoyl-acp reductase (c16:0), EC 1.3.1.9, 2.3.1.86
   NAD + hexadecanoyl-acp <=> NADH + H+ + (2E)-Hexadecenoyl-[acp]  (cytosol)
   Genes: ard:AXF14_10590

16. (3R)-3-Hydroxypalmitoyl-[acyl-carrier-protein]:NADP+ oxidoreductase, EC 1.1.1.100, 2.3.1.85, 2.3.1.86
   NADP + 2 H+ + R-3-hydroxypalmitoyl-acyl-carrierprotein- <=> 3-oxohexadecanoyl-acp + NADPH  (cytosol)
   Genes: acf:AciM339_0831 or krs:EQG70_10280 or ard:AXF14_10590 or crn:CAR_c20780 or rhy:RD110_05585 or bgg:CFK41_06655 or acry:AC20117_18465

17. 3-oxoacyl-[acyl-carrier-protein] synthase, EC 2.3.1.179, 2.3.1.180, 2.3.1.41
   Myristoyl-ACP + Malonyl-acyl-carrierprotein- <=> CO2 + 3-oxohexadecanoyl-acp + ACP  (cytosol)
   Genes: ard:AXF14_10590 or rdn:HMPREF0733_11811

18. FabD, EC 2.3.1.39, 2.3.1.85, 2.3.1.86
   H+ + Malonyl-CoA + ACP <=> Malonyl-acyl-carrierprotein- + CoA  (cytosol)
   Genes: kfv:AS188_12145 or ard:AXF14_10590

19. Acetoacetyl-[Acyl-Carrier Protein] Synthase, EC 2.3.1.179, 2.3.1.180, 2.3.1.41
   Acetyl-ACP + Malonyl-acyl-carrierprotein- <=> CO2 + Acetoacetyl-ACP + ACP  (cytosol)
   Genes: ard:AXF14_10590 or rdn:HMPREF0733_11811

20. (3R)-3-Hydroxybutanoyl-[acyl-carrier protein]:NADP+ oxidoreductase, EC 1.1.1.100, 2.3.1.85, 2.3.1.86
   NADP + (R)-3-Hydroxybutanoyl-[acyl-carrier protein] <=> Acetoacetyl-ACP + NADPH  (cytosol)
   Genes: acf:AciM339_0831 or krs:EQG70_10280 or ard:AXF14_10590 or crn:CAR_c20780 or rhy:RD110_05585 or bgg:CFK41_06655 or acry:AC20117_18465

21. 3-Oxoacyl-[Acyl-Carrier-Protein] Synthase Homolog, EC 2.3.1.-, 2.3.1.179, 2.3.1.41
   hexadecanoyl-acp + H+ + Malonyl-acyl-carrierprotein- <=> 3-Oxostearoyl-[acp] + CO2 + ACP  (cytosol)
   Genes: ard:AXF14_10590 or rdn:HMPREF0733_11811

22. Beta-Ketoacyl-Acp Synthetase, EC 2.3.1.179, 2.3.1.180, 2.3.1.41
   Dodecanoyl-ACP + Malonyl-acyl-carrierprotein- <=> CO2 + 3-oxotetradecanoyl-acp + ACP  (cytosol)
   Genes: ard:AXF14_10590 or rdn:HMPREF0733_11811

23. 3-Oxo-Meristoyl-[Acyl-Carrier Protein] Reductase, EC 1.1.1.100, 2.3.1.85, 2.3.1.86
   NADP + HMA <=> 3-oxotetradecanoyl-acp + NADPH  (cytosol)
   Genes: acf:AciM339_0831 or krs:EQG70_10280 or ard:AXF14_10590 or crn:CAR_c20780 or rhy:RD110_05585 or bgg:CFK41_06655 or acry:AC20117_18465

24. 3-oxo-dodecanoyl-[acyl-carrier protein] synthase, EC 2.3.1.179, 2.3.1.180, 2.3.1.41
   Decanoyl-ACP + Malonyl-acyl-carrierprotein- <=> CO2 + 3-oxododecanoyl-acp + ACP  (cytosol)
   Genes: ard:AXF14_10590 or rdn:HMPREF0733_11811

25. 3-Oxo-Dodecanoyl-[Acyl-Carrier Protein] Reductase, EC 1.1.1.100, 2.3.1.85, 2.3.1.86
   NADP + D-3-Hydroxydodecanoyl-[acp] <=> 3-oxododecanoyl-acp + NADPH  (cytosol)
   Genes: acf:AciM339_0831 or krs:EQG70_10280 or ard:AXF14_10590 or crn:CAR_c20780 or rhy:RD110_05585 or bgg:CFK41_06655 or acry:AC20117_18465

26. 3-oxo-decanoyl-[acyl-carrier protein] synthase, EC 2.3.1.179, 2.3.1.180, 2.3.1.41
   Octanoyl-ACP + Malonyl-acyl-carrierprotein- <=> CO2 + 3-oxodecanoyl-acp + ACP  (cytosol)
   Genes: ard:AXF14_10590 or rdn:HMPREF0733_11811

27. (3R)-3-Hydroxydecanoyl-[acyl-carrier-protein]:NADP+ oxidoreductase, EC 1.1.1.100, 2.3.1.85, 2.3.1.86
   NADP + (R)-3-Hydroxydecanoyl-[acyl-carrier protein] <=> 3-oxodecanoyl-acp + NADPH + H+  (cytosol)
   Genes: acf:AciM339_0831 or krs:EQG70_10280 or ard:AXF14_10590 or crn:CAR_c20780 or rhy:RD110_05585 or bgg:CFK41_06655 or acry:AC20117_18465

28. 3-oxoacyl-[acyl-carrier-protein] synthase III, beta-ketoacyl-ACP synthase III / 3-ketoacyl-acyl carrier protein synthase III (KAS III), EC 2.3.1.179, 2.3.1.180, 2.3.1.38
   Acetyl-CoA + ACP <=> CoA + Acetyl-ACP  (cytosol)
   Genes: ard:AXF14_10590

29. 3-oxo-hexanoyl-[acyl-carrier protein] synthase, EC 2.3.1.179, 2.3.1.180, 2.3.1.41
   Butyryl-ACP + Malonyl-acyl-carrierprotein- <=> CO2 + 3-Oxohexanoyl-[acp] + ACP  (cytosol)
   Genes: ard:AXF14_10590 or rdn:HMPREF0733_11811

30. 3-Hydroxyhexanoyl-[Acyl-Carrier Protein] Reductase, EC 1.1.1.100, 2.3.1.85, 2.3.1.86
   NADP + D-3-Hydroxyhexanoyl-[acp] <=> 3-Oxohexanoyl-[acp] + NADPH  (cytosol)
   Genes: acf:AciM339_0831 or krs:EQG70_10280 or ard:AXF14_10590 or crn:CAR_c20780 or rhy:RD110_05585 or bgg:CFK41_06655 or acry:AC20117_18465

31. 3-oxo-octanoyl-[acyl-carrier protein] synthase, EC 2.3.1.179, 2.3.1.180, 2.3.1.41
   H+ + Hexanoyl-ACP + Malonyl-acyl-carrierprotein- <=> CO2 + 3-oxooctanoyl-acp + ACP  (cytosol)
   Genes: ard:AXF14_10590 or rdn:HMPREF0733_11811

32. (3R)-3-Hydroxyoctanoyl-[acyl-carrier-protein]:NADP+ oxidoreductase, EC 1.1.1.100, 2.3.1.85, 2.3.1.86
   NADP + (R)-3-Hydroxyoctanoyl-[acyl-carrier protein] <=> 3-oxooctanoyl-acp + NADPH + H+  (cytosol)
   Genes: acf:AciM339_0831 or krs:EQG70_10280 or ard:AXF14_10590 or crn:CAR_c20780 or rhy:RD110_05585 or bgg:CFK41_06655 or acry:AC20117_18465

33. ACCOACr, EC 6.4.1.2
   ATP + Acetyl-CoA + H2CO3 => ADP + Phosphate + H+ + Malonyl-CoA  (cytosol)
   Genes: kfv:AS188_04520 or rmu:RMDY18_15480

Genes: leif:HF024_15295, kfv:AS188_04360, rmu:RMDY18_02240, ote:Oter_4016, ard:AXF14_10590, acf:AciM339_0831, krs:EQG70_10280, crn:CAR_c20780, rhy:RD110_05585, bgg:CFK41_06655, acry:AC20117_18465, kfv:AS188_12145, kfv:AS188_04520, rmu:RMDY18_15480, rdn:HMPREF0733_11811